D-Glutamine and D-glutamate metabolism in an organism or community that the file does not name
Subsystem of acAMD-2_SEED_model (celawson87/reverseEcology), a genome-scale metabolic model of an organism or community that the file does not name. It holds 3 reactions and 3 genes.
The model file names no subsystems; reactions are grouped by the subsystem or pathway that their identifiers have in BiGG, VMH, KEGG or MetaCyc, so a group may be only a fragment of its pathway.

1. L-Glutamate racemase (rxn00193_c0), EC 5.1.1.3
   L-Glutamate ⇌ D-Glutamate  (cytosol_0)
   Genes: kb|g.261678.CDS.268

2. UDP-N-acetylmuramoyl-L-alanine:D-glutamate ligase(ADP-forming) (rxn02008_c0), EC 6.3.2.9
   UDP-N-acetylmuramoyl-L-alanine + D-Glutamate + ATP → H+ + Phosphate + UDP-N-acetylmuramoyl-L-alanyl-D-glutamate + ADP  (cytosol_0)
   Genes: kb|g.261678.CDS.141

3. UDP-N-acetylmuramate:L-alanine ligase (ADP-forming) (rxn02286_c0), EC 6.3.2.8
   UDP-MurNAc + ATP + L-Alanine → UDP-N-acetylmuramoyl-L-alanine + H+ + Phosphate + ADP  (cytosol_0)
   Genes: kb|g.261678.CDS.138